Organism: Homo sapiens
Category: Metabolic

Description
A triglyceride (TG, triacylglycerol, TAG, or triacylglyceride) is an ester derived from glycerol and three fatty acids. Triglycerides are the main constituents of body fat in humans and other animals, as well as vegetable fat. They are also present in the blood to enable the bidirectional transference of adipose fat and blood glucose from the liver, and are a major component of human skin oils. (Wikipedia) De novo biosynthesis of triglycerides is also known as the phosphatidic acid pathway, and it is mainly associated with the liver and adipose tissue. All membrane-localized enzymes are coloured dark green in the image. First, dihydroxyacetone phosphate (or glycerone phosphate) from glycolysis is used by the cytosolic enzyme glycerol-3-phosphate dehydrogenase [NAD(+)] to synthesize sn-glycerol 3-phosphate. Second, the mitochondrial outer membrane enzyme glycerol-3-phosphate acyltransferase esterifies an acyl-group to the sn-1 position of sn-glycerol 3-phosphate to form 1-acyl-sn-glycerol 3-phosphate (lysophosphatidic acid or LPA). The next three steps are localized to the endoplasmic reticulum membrane. The enzyme 1-acyl-sn-glycerol-3-phosphate acyltransferase converts LPA into phosphatidic acid (1,2-diacyl-sn-glycerol 3-phosphate) by esterifying an acyl-group to the sn-2 position of the glycerol backbone. Next, magnesium-dependent phosphatidate phosphatase catalyzes the conversion of phosphatidic acid into diacylglycerol. Last, the enzyme diacylglycerol O-acyltransferase synthesizes triacylglycerol from diacylglycerol and a fatty acyl-CoA.

Reactions and transport
1. NADH + Dihydroxyacetone phosphate + Hydrogen Ion => NAD + Glycerol 3-phosphate; catalyst: Glycerol-3-phosphate dehydrogenase [NAD(+)], cytoplasmic (GPD1)
2. Isodocosanoyl-CoA + Glycerol 3-phosphate => Coenzyme A + LPA(i-22:0/0:0); catalyst: Glycerol-3-phosphate acyltransferase 1, mitochondrial (GPAM)
3. LPA(i-22:0/0:0) + Decanoyl-CoA => Coenzyme A + PA(i-22:0/10:0); catalyst: 1-acyl-sn-glycerol-3-phosphate acyltransferase alpha (AGPAT1)
4. PA(i-22:0/10:0) + Water => DG(i-22:0/10:0/0:0) + Phosphate; catalyst: Phosphatidate phosphatase LPIN1 (LPIN1)
5. Palmityl-CoA + DG(i-22:0/10:0/0:0) => Coenzyme A + TG(i-22:0/10:0/16:0); catalyst: Diacylglycerol O-acyltransferase 1 (DGAT1)

Linked pathways
Glycolysis via Dihydroxyacetone phosphate

Proteins
Glycerol-3-phosphate acyltransferase 1, mitochondrial (GPAM, Q9HCL2); Glycerol-3-phosphate dehydrogenase [NAD(+)], cytoplasmic (GPD1, P21695); 1-acyl-sn-glycerol-3-phosphate acyltransferase alpha (AGPAT1, Q99943); Diacylglycerol O-acyltransferase 1 (DGAT1, O75907); Phosphatidate phosphatase LPIN1 (LPIN1, Q14693)

Metabolites
Coenzyme A; DG(i-22:0/10:0/0:0); Decanoyl-CoA; Dihydroxyacetone phosphate; Glycerol 3-phosphate; Hydrogen Ion; Isodocosanoyl-CoA; LPA(i-22:0/0:0); NAD; NADH; PA(i-22:0/10:0); Palmityl-CoA; Phosphate; TG(i-22:0/10:0/16:0); Water

References
PMID 18238778, PMID 21873652, PMID 16214399, PMID 8944226, PMID 24549054, PMID 7772607, PMID 14702039, PMID 17974005

Pathway: De Novo Triacylglycerol Biosynthesis TG(i-22:0/10:0/16:0) (SMP0041584, PW042488)